Pantoea.dispersa_B_model (LanCong07/maize): Exchange and demand reactions
Organism: Pantoea dispersa
6 reactions.

Boundary reactions, extracellular space, both ways: 2-Oxobutanoate; Cellobiose; Propanoyl phosphate; Quinate.
Boundary reactions, cytosol, both ways: L-Glutamate.
Boundary reactions, cytosol, leaves the system: 4-Hydroxy-benzyl alcohol.